One subsystem of Path2Models BMID000000142180, a genome-scale metabolic model of Lactobacillus casei W56: 16 reactions and 29 genes.
The model assigns no subsystems; reactions are grouped by the KEGG pathway of their KEGG reaction, so a group may be only a fragment of its pathway. Arrows are two-way because the pipeline did not curate directions.

- CoA + acetyl phosphate(2-) <-> acetyl-CoA(4-) + phosphate in the intracellular. acetyl-CoA:phosphate acetyltransferase (EC 2.3.1.8), encoded by BN194_11340. KEGG R00230.
- H(+) + malonyl-CoA(5-) + ADP + phosphate <-> acetyl-CoA(4-) + ATP + bicarbonate in the intracellular. Acetyl-CoA:carbon-dioxide ligase (ADP-forming) (EC 6.4.1.2), encoded by BN194_22470 or BN194_22480 or BN194_22510 or BN194_22530. KEGG R00742.
- pyruvate + ATP + bicarbonate <-> H(+) + oxaloacetate + ADP + phosphate in the intracellular. Pyruvate:carbon-dioxide ligase (ADP-forming) (EC 6.4.1.1), encoded by BN194_15170 or BN194_20290 or BN194_20360. KEGG R00344.
- H(+) + oxaloacetate + phosphate <-> CO(2) + H2O + phosphoenolpyruvate in the intracellular. phosphate:oxaloacetate carboxy-lyase (adding phosphate;phosphoenolpyruvate-forming) (EC 4.1.1.31), encoded by BN194_20000. KEGG R00345.
- H(+) + CO(2) + reduced ferredoxin + acetyl-CoA(4-) <-> CoA + oxidized ferredoxin + pyruvate in the intracellular. pyruvate:ferredoxin 2-oxidoreductase (CoA-acetylating) (EC 1.2.7.-, 1.2.7.1), encoded by BN194_15080 or BN194_15090 or BN194_15100 or BN194_15110 or BN194_16080 or BN194_16400. KEGG R01196.
- 2 H(+) + CO(2) + 2 reduced ferredoxin + succinyl-CoA(5-) <-> CoA + 2 oxidized ferredoxin + 2-oxoglutarate in the intracellular. 2-oxoglutarate:ferredoxin oxidoreductase (decarboxylating) (EC 1.2.7.3), encoded by BN194_15110 or BN194_16400. KEGG R01197.
- pyruvate + ATP + phosphate <-> H(+) + diphosphate(3-) + AMP + phosphoenolpyruvate in the intracellular. ATP:pyruvate,phosphate phosphotransferase (EC 2.7.9.1), encoded by BN194_24730. KEGG R00206.
- H2O + pyruvate + ATP <-> 2 H(+) + AMP + phosphoenolpyruvate + phosphate in the intracellular. ATP:pyruvate,water phosphotransferase (EC 2.7.9.2), encoded by BN194_15580. KEGG R00199.
- CoA + citrate + ATP <-> acetyl-CoA(4-) + oxaloacetate + ADP + phosphate in the intracellular. acetyl-CoA:oxaloacetate C-acetyltransferase [(pro-S)-carboxymethyl-forming, ADP-phosphorylating] (EC 2.3.3.8, 4.1.3.6), encoded by BN194_20310 or BN194_20320 or BN194_20330. KEGG R00352.
- acetyl phosphate(2-) + ADP <-> acetate + ATP in the intracellular. ATP:acetate phosphotransferase (EC 2.7.2.1, 2.7.2.15), encoded by BN194_01620 or BN194_23060. KEGG R00315.
- H(+) + malonyl-CoA(5-) + NADPH <-> CoA + 3-oxopropanoate + NADP(+) in the intracellular. 3-oxopropanoate:NADP+ oxidoreductase (CoA-malonylating) (EC 1.2.1.-, 1.2.1.18, 1.2.1.75), encoded by BN194_02230. KEGG R00740.
- (6R)-5,10-methylenetetrahydrofolate + NADP(+) <-> (6R)-5,10-methenyltetrahydrofolate + NADPH in the intracellular. 5,10-methylenetetrahydrofolate:NADP+ oxidoreductase (EC 1.5.1.5), encoded by BN194_18210. KEGG R01220.
- H2O + (6R)-5,10-methenyltetrahydrofolate <-> H(+) + 10-formyltetrahydrofolate(2-) in the intracellular. 5,10-Methenyltetrahydrofolate 5-hydrolase (decyclizing) (EC 3.5.4.9, 6.3.4.3), encoded by BN194_18210. KEGG R01655.
- ATP + formate + (6S)-5,6,7,8-tetrahydrofolate <-> 10-formyltetrahydrofolate(2-) + ADP + phosphate in the intracellular. Formate:tetrahydrofolate ligase (ADP-forming) (EC 3.5.4.9, 6.3.4.3), encoded by BN194_16520 or BN194_19300 or BN194_19310. KEGG R00943.
- H(+) + succinate(2-) + FAD <-> H(+) + FADH2 + fumarate(2-) in the intracellular. Succinate:(acceptor) oxidoreductase (EC 1.3.5.1, 1.3.99.1), encoded by BN194_03490. KEGG R00408.
- H2O + fumarate(2-) <-> (S)-malate in the intracellular. (S)-malate hydro-lyase (fumarate-forming) (EC 4.2.1.2), encoded by BN194_25340. KEGG R01082.

Subsystem: Carbon fixation pathways in prokaryotes